Path2Models BMID000000141865: Fructose and mannose metabolism
Organism: Hahella chejuensis (strain KCTC 2396)
19 reactions and 30 genes.
The model assigns no subsystems; reactions are grouped by the KEGG pathway of their KEGG reaction, so a group may be only a fragment of its pathway. Arrows are two-way because the pipeline did not curate directions.

- D-fructofuranose 1,6-bisphosphate(4-) ⇌ D-glyceraldehyde 3-phosphate + glycerone phosphate in the intracellular. D-fructose-1,6-bisphosphate D-glyceraldehyde-3-phosphate-lyase (glycerone-phosphate-forming) (EC 4.1.2.13), encoded by HCH_01538 or MetaCyc_GHAL_1476_MONOMER.
- glycerone phosphate ⇌ D-glyceraldehyde 3-phosphate in the intracellular. D-glyceraldehyde-3-phosphate aldose-ketose-isomerase (EC 5.3.1.1), encoded by HCH_01235 or MetaCyc_GHAL_1185_MONOMER.
- D-glyceraldehyde + glycerone phosphate ⇌ D-fructofuranose 1-phosphate(2-) in the intracellular. D-Fructose 1-phosphate D-glyceraldehyde-3-phosphate-lyase (EC 4.1.2.13), encoded by HCH_01538 or MetaCyc_GHAL_1476_MONOMER.
- H(+) + D-fructofuranose 1,6-bisphosphate(4-) + ADP ⇌ ATP + beta-D-fructofuranose 6-phosphate(2-) in the intracellular. ATP:D-fructose-6-phosphate 1-phosphotransferase (EC 2.7.1.11), encoded by HCH_05798 or HCH_06446 or MetaCyc_GHAL_5590_MONOMER.
- H2O + D-fructofuranose 1,6-bisphosphate(4-) ⇌ beta-D-fructofuranose 6-phosphate(2-) + phosphate in the intracellular. D-Fructose-1,6-bisphosphate 1-phosphohydrolase (EC 3.1.3.11), encoded by HCH_06446 or HCH_05798 or MetaCyc_GHAL_3168_MONOMER or MetaCyc_GHAL_4283_MONOMER or MetaCyc_GHAL_5889_MONOMER or MetaCyc_GHAL_6247_MONOMER.
- H(+) + ADP + beta-D-fructofuranose 6-phosphate(2-) ⇌ beta-D-fructofuranose + ATP in the intracellular. ATP:D-fructose 6-phosphotransferase (EC 2.7.1.1, 2.7.1.4), encoded by HCH_06077.
- H(+) + NADH(2-) + beta-D-fructofuranose ⇌ D-glucitol + NAD(+) in the intracellular. D-Glucitol:NAD+ 2-oxidoreductase (EC 1.1.1.12, 1.1.1.14, 1.1.1.15, 1.1.1.9), encoded by HCH_02471.
- H(+) + NADH(2-) + beta-D-fructofuranose ⇌ D-mannitol + NAD(+) in the intracellular. D-Mannitol:NAD+ 2-oxidoreductase (EC 1.1.1.11, 1.1.1.67), encoded by HCH_01298.
- beta-D-fructofuranose 6-phosphate(2-) ⇌ D-mannopyranose 6-phosphate(2-) in the intracellular. D-mannose-6-phosphate aldose-ketose-isomerase (EC 5.3.1.8), encoded by HCH_02412 or MetaCyc_GHAL_801_MONOMER or MetaCyc_GHAL_2191_MONOMER or MetaCyc_GHAL_2329_MONOMER or MetaCyc_GHAL_3141_MONOMER or MetaCyc_GHAL_4242_MONOMER.
- alpha-D-mannose 1-phosphate(2-) ⇌ D-mannopyranose 6-phosphate(2-) in the intracellular. D-mannose 6-phosphate 1,6-phosphomutase (EC 5.4.2.8), encoded by HCH_01025 or HCH_06439 or MetaCyc_GHAL_986_MONOMER or MetaCyc_GHAL_6239_MONOMER.
- H(+) + D-fructofuranose 1,6-bisphosphate(4-) + phosphate ⇌ diphosphate(3-) + beta-D-fructofuranose 6-phosphate(2-) in the intracellular. diphosphate:D-fructose-6-phosphate 1-phosphotransferase (EC 2.7.1.90), encoded by HCH_05798 or HCH_06446.
- H2O + beta-D-fructofuranose 2,6-bisphosphate(4-) ⇌ beta-D-fructofuranose 6-phosphate(2-) + phosphate in the intracellular. beta-D-fructose-2,6-bisphosphate 2-phosphohydrolase (EC 3.1.3.25, 3.1.3.46), encoded by MetaCyc_GHAL_2957_MONOMER or MetaCyc_GHAL_6424_MONOMER.
- H(+) + GTP + alpha-D-mannose 1-phosphate(2-) ⇌ diphosphate(3-) + GDP-alpha-D-mannose in the intracellular. GTP:alpha-D-mannose-1-phosphate guanylyltransferase (EC 2.7.7.13), encoded by HCH_02412 or MetaCyc_GHAL_2329_MONOMER.
- H(+) + GDP-alpha-D-mannose + phosphate ⇌ H(+) + GDP(2-) + alpha-D-mannose 1-phosphate(2-) in the intracellular. GDP:D-mannose-1-phosphate guanylyltransferase (EC 2.7.7.22), encoded by HCH_02412 or MetaCyc_GHAL_2329_MONOMER.
- H(+) + 2-(alpha-D-mannosyl)-3-phosphonatoglycerate(3-) + GDP(2-) ⇌ H(+) + 3-phospho-D-glycerate + GDP-alpha-D-mannose in the intracellular. GDP-mannose:3-phosphoglycerate 3-a-D-mannosyltransferase (EC 2.4.1.217), no gene assigned.
- H2O + 1,4-beta-D-Mannan ⇌ D-mannopyranose in the intracellular. beta-D-mannan hydrolases (EC 3.2.1.25, 3.2.1.78), encoded by HCH_00087.
- H(+) + NADPH + L-sorbose 1-phosphate ⇌ D-glucitol 6-phosphate + NADP(+) in the intracellular. R03234 (EC 1.1.1.-), encoded by HCH_06318.
- 2-(alpha-D-mannosyl)-D-glycerate + phosphate ⇌ 2-(alpha-D-mannosyl)-3-phosphonatoglycerate(3-) + H2O in the intracellular. alpha-D-mannosyl-3-phosphoglycerate phosphohydrolase (EC 3.1.3.70), encoded by HCH_00271 or MetaCyc_GHAL_262_MONOMER.
- L-rhamnofuranose ⇌ L-rhamnopyranose in the intracellular. R02438, no gene assigned.

Genes: HCH_01538, MetaCyc_GHAL_1476_MONOMER, HCH_01235, MetaCyc_GHAL_1185_MONOMER, HCH_05798, HCH_06446, MetaCyc_GHAL_5590_MONOMER, MetaCyc_GHAL_3168_MONOMER, MetaCyc_GHAL_4283_MONOMER, MetaCyc_GHAL_5889_MONOMER, MetaCyc_GHAL_6247_MONOMER, HCH_02471, HCH_01298, HCH_00087, HCH_06077, HCH_02412, MetaCyc_GHAL_801_MONOMER, MetaCyc_GHAL_2191_MONOMER, MetaCyc_GHAL_2329_MONOMER, MetaCyc_GHAL_3141_MONOMER, MetaCyc_GHAL_4242_MONOMER, HCH_01025, HCH_06439, MetaCyc_GHAL_986_MONOMER, MetaCyc_GHAL_6239_MONOMER, HCH_06318, HCH_00271, MetaCyc_GHAL_262_MONOMER, MetaCyc_GHAL_2957_MONOMER, MetaCyc_GHAL_6424_MONOMER